# Glycolysis / Gluconeogenesis - Francisella orientalis LADL 07-285A
KEGG pathway fnl00010
Organism: Francisella orientalis LADL 07-285A (Prokaryotes > Bacteria > other Gammaproteobacteria > Francisella)
Derived from the reference map by orthology, which does not show that the pathway is active here.
Class: Metabolism > Carbohydrate metabolism

[Gluconeogenesis, oxaloacetate => fructose-6P (module M00003, complete in this genome)]
1. Oxaloacetate => Phosphoenolpyruvate. ATP + Oxaloacetate <=> ADP + Phosphoenolpyruvate + CO2 (R00341, EC 4.1.1.49). Catalysed by phosphoenolpyruvate carboxykinase (ATP): M973_03210.
2. Phosphoenolpyruvate <=> 2-Phospho-D-glycerate. 2-Phospho-D-glycerate <=> Phosphoenolpyruvate + H2O (R00658, EC 4.2.1.11). Catalysed by enolase 1/2/3: eno (M973_03650), eno (M973_06290).
3. 2-Phospho-D-glycerate <=> 3-Phospho-D-glycerate (R01518, EC 5.4.2.12). Catalysed by 2,3-bisphosphoglycerate-independent phosphoglycerate mutase: M973_03850.
4. 3-Phospho-D-glycerate <=> 3-Phospho-D-glyceroyl phosphate. ATP + 3-Phospho-D-glycerate <=> ADP + 3-Phospho-D-glyceroyl phosphate (R01512, EC 2.7.2.3). Catalysed by phosphoglycerate kinase: M973_07650.
5. 3-Phospho-D-glyceroyl phosphate <=> D-Glyceraldehyde 3-phosphate. D-Glyceraldehyde 3-phosphate + Orthophosphate + NAD+ <=> 3-Phospho-D-glyceroyl phosphate + NADH + H+ (R01061, EC 1.2.1.12). Catalysed by glyceraldehyde 3-phosphate dehydrogenase (phosphorylating): M973_07655.
6. D-Glyceraldehyde 3-phosphate <=> Glycerone phosphate (R01015, EC 5.3.1.1). Catalysed by triosephosphate isomerase (TIM): M973_09545.
7. Glycerone phosphate + D-Glyceraldehyde 3-phosphate <=> D-Fructose 1,6-bisphosphate. D-Fructose 1,6-bisphosphate <=> Glycerone phosphate + D-Glyceraldehyde 3-phosphate (R01068, EC 4.1.2.13). Catalysed by fructose-bisphosphate aldolase, class II: M973_07640.
8. D-Fructose 1,6-bisphosphate => D-Fructose 6-phosphate. D-Fructose 1,6-bisphosphate + H2O <=> D-Fructose 6-phosphate + Orthophosphate (R00762, EC 3.1.3.11). Catalysed by fructose-1,6-bisphosphatase II: glpX (M973_01860).

[Pyruvate oxidation, pyruvate => acetyl-CoA (module M00307, complete in this genome)]
1. Pyruvate + Thiamin diphosphate => 2-(alpha-Hydroxyethyl)thiamine diphosphate. Pyruvate + Thiamin diphosphate <=> 2-(alpha-Hydroxyethyl)thiamine diphosphate + CO2 (R00014, EC 1.2.4.1). Catalysed by pyruvate dehydrogenase E1 component: aceE (M973_08695).
2. 2-(alpha-Hydroxyethyl)thiamine diphosphate + Enzyme N6-(lipoyl)lysine <=> [Dihydrolipoyllysine-residue acetyltransferase] S-acetyldihydrolipoyllysine + Thiamin diphosphate (R03270, EC 1.2.4.1). Catalysed by pyruvate dehydrogenase E1 component: aceE.
3. [Dihydrolipoyllysine-residue acetyltransferase] S-acetyldihydrolipoyllysine <=> Acetyl-CoA + Enzyme N6-(dihydrolipoyl)lysine. Acetyl-CoA + Enzyme N6-(dihydrolipoyl)lysine <=> CoA + [Dihydrolipoyllysine-residue acetyltransferase] S-acetyldihydrolipoyllysine (R02569, EC 2.3.1.12). Catalysed by pyruvate dehydrogenase E2 component (dihydrolipoyllysine-residue acetyltransferase): M973_08690.
- Alternative to steps 1-3: Pyruvate => Acetyl-CoA. Pyruvate + CoA + NAD+ <=> Acetyl-CoA + CO2 + NADH + H+ (R00209, EC 1.2.1.104). Catalysed by pyruvate dehydrogenase E1 component: aceE; dihydrolipoyl dehydrogenase: M973_08685; pyruvate dehydrogenase E2 component (dihydrolipoyllysine-residue acetyltransferase): M973_08690.
4. Enzyme N6-(dihydrolipoyl)lysine <=> Enzyme N6-(lipoyl)lysine. Enzyme N6-(dihydrolipoyl)lysine + NAD+ <=> Enzyme N6-(lipoyl)lysine + NADH + H+ (R07618, EC 1.8.1.4). Catalysed by dihydrolipoyl dehydrogenase: M973_08685.

[Glycolysis (Embden-Meyerhof pathway), glucose => pyruvate (module M00001, partly present)]
1. alpha-D-Glucose => alpha-D-Glucose 6-phosphate. ATP + alpha-D-Glucose <=> ADP + alpha-D-Glucose 6-phosphate (R01786, EC 2.7.1.2). Catalysed by glucokinase: M973_02730; glucokinase: M973_05220.
2. alpha-D-Glucose 6-phosphate <=> D-Fructose 6-phosphate (R13199, EC 5.3.1.9). Catalysed by glucose-6-phosphate isomerase: pgi (M973_03930).
3. D-Fructose 6-phosphate => D-Fructose 1,6-bisphosphate. Reaction R00756 or R05805. No gene is listed for this step.
4. D-Fructose 1,6-bisphosphate <=> Glycerone phosphate + D-Glyceraldehyde 3-phosphate. Reaction R01068 (M973_07640), as in step 7 of module M00003.
5. Glycerone phosphate <=> D-Glyceraldehyde 3-phosphate. Reaction R01015 (M973_09545), as in step 6 of module M00003.
6. D-Glyceraldehyde 3-phosphate <=> 3-Phospho-D-glyceroyl phosphate. Reaction R01061 (M973_07655), as in step 5 of module M00003.
7. 3-Phospho-D-glyceroyl phosphate <=> 3-Phospho-D-glycerate. Reaction R01512 (M973_07650), as in step 4 of module M00003.
8. 3-Phospho-D-glycerate <=> 2-Phospho-D-glycerate. Reaction R01518 (M973_03850), as in step 3 of module M00003.
9. 2-Phospho-D-glycerate <=> Phosphoenolpyruvate. Reaction R00658 (eno), as in step 2 of module M00003.
10. Phosphoenolpyruvate => Pyruvate. ATP + Pyruvate <=> ADP + Phosphoenolpyruvate (R00200, EC 2.7.1.40). Catalysed by pyruvate kinase: M973_07645.

[Further reactions]
- beta-D-Glucose => beta-D-Glucose 6-phosphate. ATP + beta-D-Glucose <=> ADP + beta-D-Glucose 6-phosphate (R01600, EC 2.7.1.2). Catalysed by glucokinase: M973_02730; glucokinase: M973_05220.
- alpha-D-Glucose 6-phosphate <=> beta-D-Glucose 6-phosphate (R02739, EC 5.3.1.9). Catalysed by glucose-6-phosphate isomerase: pgi.
- alpha-D-Glucose 6-phosphate <=> beta-D-Fructose 6-phosphate (R02740, EC 5.3.1.9). Catalysed by glucose-6-phosphate isomerase: pgi.
- Pyruvate <=> Phosphoenolpyruvate. ATP + Pyruvate + Orthophosphate <=> AMP + Phosphoenolpyruvate + Diphosphate (R00206, EC 2.7.9.1). Catalysed by pyruvate, orthophosphate dikinase: M973_00610.
- Acetate => Acetyl-CoA. ATP + Acetate + CoA <=> AMP + Diphosphate + Acetyl-CoA (R00235, EC 6.2.1.1). Catalysed by acetyl-CoA synthetase: M973_04750.
- D-Glucose 1-phosphate <=> alpha-D-Glucose 6-phosphate (R00959, EC 5.4.2.2). Catalysed by phosphoglucomutase: M973_03035.

[Modules complete in this genome]
- Glycolysis, core module involving three-carbon compounds (M00002)
- Gluconeogenesis, oxaloacetate => fructose-6P (M00003)
- Pyruvate oxidation, pyruvate => acetyl-CoA (M00307)
